One subsystem of model (KeitaS/drug), a genome-scale metabolic model of Escherichia coli str. K-12 substr. MG1655: 14 reactions and 15 genes.

1. D-serine dehydrogenase
   D-Serine + Nicotinamide adenine dinucleotide phosphate ⇌ Nicotinamide adenine dinucleotide phosphate - reduced + H+ + 2-Aminomalonate semialdehyde  (cytoplasm)
   Genes: ydfG

2. L-serine dehydrogenase, EC 1.1.1.276
   L-Serine + Nicotinamide adenine dinucleotide phosphate ⇌ Nicotinamide adenine dinucleotide phosphate - reduced + H+ + 2-Aminomalonate semialdehyde  (cytoplasm)
   Genes: ydfG

3. glycerate kinase, EC 2.7.1.165, 2.7.1.31
   (R)-Glycerate + ATP → D-Glycerate 2-phosphate + ADP + H+  (cytoplasm)
   Genes: garK

4. N-methyltryptophan oxidase, EC 1.5.3.2
   H2O + O2 + N-Methyltryptophan → L-Tryptophan + Formaldehyde + Hydrogen peroxide  (cytoplasm)
   Genes: solA

5. phosphoglycerate dehydrogenase, EC 1.1.1.95
   Nicotinamide adenine dinucleotide + 3-Phospho-D-glycerate → 3-Phosphohydroxypyruvate + H+ + Nicotinamide adenine dinucleotide - reduced  (cytoplasm)
   Genes: serA

6. phosphoserine transaminase, EC 2.6.1.52
   3-Phosphohydroxypyruvate + L-Glutamate → 2-Oxoglutarate + O-Phospho-L-serine  (cytoplasm)
   Genes: serC

7. phosphoserine phosphatase (L-serine), EC 3.1.3.3
   H2O + O-Phospho-L-serine → L-Serine + Phosphate  (cytoplasm)
   Genes: serB

8. glycine hydroxymethyltransferase, reversible, EC 2.1.2.1
   L-Serine + 5,6,7,8-Tetrahydrofolate ⇌ Glycine + 5,10-Methylenetetrahydrofolate + H2O  (cytoplasm)
   Genes: glyA

9. glycine C-acetyltransferase, EC 2.3.1.29, 2.3.1.37
   Glycine + Acetyl-CoA ⇌ L-2-Amino-3-oxobutanoate + Coenzyme A  (cytoplasm)
   Genes: kbl

10. L-serine deaminase, EC 4.3.1.15, 4.3.1.17, 4.3.1.19
   L-Serine → Ammonium + Pyruvate  (cytoplasm)
   Genes: tdcG or sdaA or sdaB or tnaA

11. phospho-L-serine phosphatase (periplasmic), EC 3.1.3.3
   H2O + O-Phospho-L-serine → Phosphate + L-Serine  (periplasm)
   Genes: aphA

12. sarcosine oxidase, EC 1.5.3.1
   Sarcosine + O2 + H2O → Formaldehyde + Glycine + Hydrogen peroxide  (cytoplasm)
   Genes: solA

13. D-serine deaminase, EC 4.3.1.18
   D-Serine → Pyruvate + Ammonium  (cytoplasm)
   Genes: dsdA

14. L-threonine dehydrogenase, EC 1.1.1.103
   L-Threonine + Nicotinamide adenine dinucleotide → L-2-Amino-3-oxobutanoate + Nicotinamide adenine dinucleotide - reduced + H+  (cytoplasm)
   Genes: tdh

Genes: ydfG, glyA, kbl, garK, solA, serA, serC, serB, aphA, dsdA, tdcG, sdaA, sdaB, tnaA, tdh

Subsystem: Glycine and Serine Metabolism